AGORA2 Salmonella enterica subsp enterica serovar Dublin str HWS51: Pyruvate metabolism
Organism: Salmonella enterica subsp enterica serovar Dublin str HWS51
24 reactions and 33 genes.

- Aminoacetaldehyde + H2O + NAD+ <=> Glycine + 2 H+ + NADH in the cytosol. aldehyde dehydrogenase (aminoacetaldehyde, nad[c]) (EC 1.2.1.3), encoded by BWD35_RS03670.
- CO2 + NADH + Succinyl-CoA => 2-Oxoglutarate + CoA + NAD+ in the cytosol. 2-Oxogluterate synthase (EC 1.2.4.2, 1.8.1.4, 2.3.1.61), encoded by BWD35_RS16780 or BWD35_RS16775.
- D-Glyceraldehyde + H+ + NADH <=> Glycerol + NAD+ in the cytosol. alcohol dehydrogenase (glycerol) (EC 1.1.1.1), encoded by BWD35_RS21505 or BWD35_RS13085 or BWD35_RS12105.
- H2O + (S)-lactaldehyde + NAD+ => 2 H+ + L-lactate + NADH in the cytosol. Lactaldehyde Dehydrogenase (EC 1.2.1.22), encoded by BWD35_RS00810 or BWD35_RS23560.
- 2 Ferricytochrome c + L-lactate => 2 Ferrocytochrome C + 2 H+ + Pyruvate in the cytosol. L-Lactate dehydrogenase, irreversible, encoded by BWD35_RS00735.
- D-lactate + NAD+ <=> H+ + NADH + Pyruvate in the cytosol. D-Lactate Dehydrogenase (EC 1.1.1.28), encoded by BWD35_RS12520.
- CoA + Pyruvate => Acetyl-CoA + Formate in the cytosol. pyruvate formate lyase (EC 2.3.1.54), encoded by (BWD35_RS15755 or BWD35_RS03080 or BWD35_RS16230 or BWD35_RS23190) or (BWD35_RS16225 or BWD35_RS15765 or BWD35_RS23185).
- Acetaldehyde + CoA + NAD+ <=> Acetyl-CoA + H+ + NADH in the cytosol. acetaldehyde dehydrogenase (acetylating) (EC 1.2.1.10), encoded by BWD35_RS06855 or BWD35_RS13085.
- Acetyl-CoA + Carboxybiotin-carboxyl-carrier protein => Holocarboxylase (biotin covalent bound to Lys residue of apoC) + Malonyl-CoA in the cytosol. Acetyl-CoA:carbon-dioxide ligase (ADP-forming) (EC 6.4.1.2), encoded by BWD35_RS19650 and BWD35_RS07405.
- Acetyl-CoA + CO2 + Reduced ferredoxin <=> CoA + Oxidized ferredoxin + H+ + Pyruvate in the cytosol. Pyruvate-flavodoxin oxidoreductase (EC 1.2.7.-) (EC 1.2.7.1), encoded by BWD35_RS12535.
- H2O + Pyruvate + Ubiquinone-8 => Acetate + CO2 + Ubiquinol-8 in the cytosol. pyruvate oxidase (EC 1.2.2.2), encoded by BWD35_RS15940.
- Acetate + ATP <=> Acetyl phosphate + ADP in the cytosol. acetate kinase (EC 2.7.2.1), encoded by BWD35_RS03075 or BWD35_RS07560.
- Acetyl phosphate + H2O => Acetate + H+ + phosphate in the cytosol. acylphosphatase (2) (EC 3.6.1.7), encoded by BWD35_RS15700.
- Acetyl-CoA + phosphate <=> Acetyl phosphate + CoA in the cytosol. phosphotransacetylase (EC 2.3.1.8), encoded by BWD35_RS07555.
- H+ + Pyruvate => Acetaldehyde + CO2 in the cytosol. pyruvate decarboxylase (EC 4.1.1.1), encoded by BWD35_RS07165 or BWD35_RS07170.
- L-lactate + Ubiquinone-8 => Pyruvate + Ubiquinol-8 in the cytosol. L-Lactate dehydrogenase (ubiquinone) (EC 1.1.2.3), encoded by BWD35_RS00735.
- L-lactate + Menaquinone 8 => Menaquinol 8 + Pyruvate in the cytosol. L-Lactate dehydrogenase (menaquinone) (EC 1.1.2.3), encoded by BWD35_RS00735.
- L-malate + NADP+ => CO2 + NADPH + Pyruvate in the cytosol. Malic Enzyme (NADP) (EC 1.1.1.40), encoded by BWD35_RS06815.
- Dihydroxyacetone phosphate => methylglyoxal + phosphate in the cytosol. Methylglyoxal Synthase (EC 4.2.3.3), encoded by BWD35_RS15665.
- Reduced glutathione + methylglyoxal => (R)-S-lactoylglutathionate(1-) in the cytosol. Lactoylglutathione Lyase (EC 4.4.1.5), encoded by BWD35_RS11470.
- H2O + (R)-S-lactoylglutathionate(1-) => Reduced glutathione + H+ + D-lactate in the cytosol. Hydroxyacylglutathione Hydrolase (EC 3.1.2.6), encoded by BWD35_RS19505.
- 2 Ferricytochrome c + D-lactate => 2 Ferrocytochrome C + 2 H+ + Pyruvate in the cytosol. D-Lactate dehydrogenase irreversible (EC 1.1.2.4, 1.1.2.5), encoded by BWD35_RS12520.
- D-lactate + Ubiquinone-8 => Pyruvate + Ubiquinol-8 in the cytosol. D-lactate dehydrogenase (EC 1.1.2.4), encoded by BWD35_RS12520.
- H+ + Oxaloacetate + phosphate <=> CO2 + H2O + Phosphoenolpyruvate in the cytosol. phosphoenolpyruvate carboxylase, reversible (EC 4.1.1.31), encoded by BWD35_RS23165.

Genes: BWD35_RS03670, BWD35_RS06855, BWD35_RS13085, BWD35_RS19650, BWD35_RS07405, BWD35_RS03075, BWD35_RS07560, BWD35_RS15700, BWD35_RS16780, BWD35_RS16775, BWD35_RS21505, BWD35_RS12105, BWD35_RS12520, BWD35_RS19505, BWD35_RS00810, BWD35_RS23560, BWD35_RS11470, BWD35_RS00735, BWD35_RS06815, BWD35_RS15665, BWD35_RS15755, BWD35_RS03080, BWD35_RS16230, BWD35_RS23190, BWD35_RS16225, BWD35_RS15765, BWD35_RS23185, BWD35_RS12535, BWD35_RS15940, BWD35_RS23165, BWD35_RS07555, BWD35_RS07165, BWD35_RS07170